Benzoate degradation in Bacillus megaterium (strain ATCC 12872 / QMB1551)
Subsystem of Path2Models BMID000000140553, a genome-scale metabolic model of Bacillus megaterium (strain ATCC 12872 / QMB1551). It holds 16 reactions and 35 genes.
The model assigns no subsystems; reactions are grouped by the KEGG pathway of their KEGG reaction, so a group may be only a fragment of its pathway. Arrows are two-way because the pipeline did not curate directions.

1. (S)-3-Hydroxybutanoyl-CoA hydro-lyase (MNXR1863_i), EC 4.2.1.-, 4.2.1.116, 4.2.1.17, 4.2.1.55
   H2O + crotonoyl-CoA(4-) <=> (S)-3-hydroxybutanoyl-CoA(4-)  (intracellular)
   Genes: BMQ_4732 or MetaCyc_GHSY_5007_MONOMER
   KEGG R03026

2. (S)-3-Hydroxybutanoyl-CoA:NADP+ oxidoreductase (MNXR5688_i), EC 1.1.1.157, 1.1.1.35
   H(+) + acetoacetyl-CoA(4-) + NADPH <=> (S)-3-hydroxybutanoyl-CoA(4-) + NADP(+)  (intracellular)
   Genes: BMQ_2357 or BMQ_5184 or BMQ_5007
   KEGG R01976

3. 3-oxoadipate:NADP+ oxidoreductase (MNXR7242_i), EC 1.3.1.32
   H(+) + maleylacetate + NADPH <=> NADP(+) + 3-oxoadipate  (intracellular)
   Genes: MetaCyc_GHSY_2038_MONOMER
   KEGG R02989

4. 4-carboxymethylbut-3-en-4-olide enol-lactonohydrolase (MNXR4008_i), EC 3.1.1.24
   H2O + 5-oxo-4,5-dihydro-2-furylacetate <=> H(+) + 3-oxoadipate  (intracellular)
   KEGG R02991

5. Acetyl-CoA:acetyl-CoA C-acetyltransferase (MNXR341_i), EC 2.3.1.16, 2.3.1.9
   CoA + acetoacetyl-CoA(4-) <=> 2 acetyl-CoA(4-)  (intracellular)
   Genes: BMQ_2371 or BMQ_2497 or BMQ_4407 or BMQ_5185
   KEGG R00238

6. R05586 (MNXR16213_i), EC 2.3.1.-
   CoA + 3-oxopimeloyl-CoA(5-) <=> acetyl-CoA(4-) + glutaryl-CoA(5-)  (intracellular)
   Genes: BMQ_2838
   KEGG R05586

7. Succinyl-CoA:acetyl-CoA C-acyltransferase (MNXR209_i), EC 2.3.1.-, 2.3.1.16, 2.3.1.174
   CoA + 3-oxoadipyl-CoA(5-) <=> acetyl-CoA(4-) + succinyl-CoA(5-)  (intracellular)
   Genes: BMQ_5006
   KEGG R00829

8. acetaldehyde:NAD+ oxidoreductase (CoA-acetylating) (MNXR353_i), EC 1.2.1.10
   H(+) + NADH(2-) + acetyl-CoA(4-) <=> CoA + acetaldehyde + NAD(+)  (intracellular)
   Genes: BMQ_3588 or MetaCyc_GHSY_2140_MONOMER or MetaCyc_GHSY_3588_MONOMER or MetaCyc_GHSY_3679_MONOMER
   KEGG R00228

9. 4-hydroxy-2-oxopentanoate pyruvate-lyase (acetaldehyde-forming) (MNXR2997_i), EC 4.1.3.39
   pyruvate + acetaldehyde <=> 4-hydroxy-2-oxopentanoate  (intracellular)
   Genes: BMQ_1728 or BMQ_3587 or MetaCyc_GHSY_3587_MONOMER
   KEGG R00750

10. 2-Hydroxymuconate semialdehyde:NAD+ 6-oxidoreductase (MNXR55632_i), EC 1.2.1.-, 1.2.1.32, 1.2.1.85
   2-Hydroxymuconate semialdehyde + H2O + NAD(+) <=> H(+) + NADH(2-) + (3E)-2-oxohex-3-enedioate  (intracellular)
   Genes: BMQ_3590 or MetaCyc_GHSY_3590_MONOMER
   KEGG R02762

11. R03966 (MNXR59574_i), EC 5.3.2.-, 5.3.2.6
   (3E)-2-oxohex-3-enedioate <=> (3E)-2-oxohex-3-enedioate  (intracellular)
   Genes: BMQ_3585 or BMQ_5196 or MetaCyc_GHSY_5196_MONOMER
   KEGG R03966

12. 4-Oxalocrotonate carboxy-lyase (MNXR59375_i), EC 4.1.1.77
   H(+) + (3E)-2-oxohex-3-enedioate <=> CO(2) + 2-Hydroxy-2,4-pentadienoate  (intracellular)
   Genes: BMQ_3586 or MetaCyc_GHSY_3586_MONOMER or MetaCyc_GHSY_3589_MONOMER
   KEGG R02602

13. 4-Carboxymuconolactone carboxy-lyase (MNXR228_i), EC 4.1.1.44
   H(+) + 2-(carboxylatomethyl)-5-oxo-2,5-dihydro-2-furoate(2-) <=> CO(2) + 5-oxo-4,5-dihydro-2-furylacetate  (intracellular)
   Genes: BMQ_3599 or BMQ_3614 or BMQ_3661 or MetaCyc_GHSY_3599_MONOMER or MetaCyc_GHSY_3614_MONOMER or MetaCyc_GHSY_3661_MONOMER
   KEGG R03470

14. 2-Carboxy-2,5-dihydro-5-oxofuran-2-acetate lyase (decyclizing) (MNXR3655_i), EC 5.5.1.2
   H(+) + 3-carboxy-cis,cis-muconate(3-) <=> 2-(carboxylatomethyl)-5-oxo-2,5-dihydro-2-furoate(2-)  (intracellular)
   Genes: MetaCyc_GHSY_279_MONOMER
   KEGG R03307

15. Protocatechuate:oxygen 3,4-oxidoreductase (decyclizing) (MNXR4119_i), EC 1.13.11.3
   2 H(+) + 3-carboxy-cis,cis-muconate(3-) <=> 3,4-dihydroxybenzoate + dioxygen  (intracellular)
   KEGG R01631

16. 2,5-Dihydro-5-oxofuran-2-acetate lyase (decyclizing) (MNXR3656_i), EC 5.5.1.1
   H(+) + cis,cis-muconate <=> 5-oxo-2,5-dihydro-2-furylacetate  (intracellular)
   Genes: MetaCyc_GHSY_467_MONOMER
   KEGG R03959, R06989

Genes: BMQ_4732, MetaCyc_GHSY_5007_MONOMER, BMQ_2371, BMQ_2497, BMQ_4407, BMQ_5185, BMQ_1728, BMQ_3587, MetaCyc_GHSY_3587_MONOMER, BMQ_3599, BMQ_3614, BMQ_3661, MetaCyc_GHSY_3599_MONOMER, MetaCyc_GHSY_3614_MONOMER, MetaCyc_GHSY_3661_MONOMER, BMQ_2838, BMQ_2357, BMQ_5184, BMQ_5007, BMQ_5006, BMQ_3585, BMQ_5196, MetaCyc_GHSY_5196_MONOMER, BMQ_3590, MetaCyc_GHSY_3590_MONOMER, BMQ_3586, MetaCyc_GHSY_3586_MONOMER, MetaCyc_GHSY_3589_MONOMER, BMQ_3588, MetaCyc_GHSY_2140_MONOMER, MetaCyc_GHSY_3588_MONOMER, MetaCyc_GHSY_3679_MONOMER, MetaCyc_GHSY_279_MONOMER, MetaCyc_GHSY_2038_MONOMER, MetaCyc_GHSY_467_MONOMER